S-(6-hydroxy-4-methylhexan-4-yl)-L-cysteinylglycine degradation in an organism or community that the file does not name
Subsystem of MGYG000317366.gff (ParkinsonLab/ChickenGIT_modeling), a genome-scale metabolic model of an organism or community that the file does not name. It holds 7 reactions and 1 gene.

1. L-Cysteine hydrogen-sulfide-lyase (deaminating; pyruvate-forming), EC 4.4.1.1, 4.2.1.15
   H2O + L-Cysteine -> H+ + Pyruvate + NH3 + H2S  (cytosol)
   Genes: MGYG000317366_1_24108_22978
   KEGG R00782; MetaNetX MNXR96994

2. L-Cystine L-Cysteine-lyase (deaminating), EC 4.4.1.1, 4.2.1.15
   H2O + L-Cystine <-> Pyruvate + NH3 + Thiocysteine  (cytosol)
   Genes: MGYG000317366_1_24108_22978
   KEGG R02408; MetaNetX MNXR96943

3. Cystathionine L-homocysteine-lyase (deaminating), EC 4.4.1.13, 4.4.1.6, 4.4.1.8
   H2O + Cystathionine -> Pyruvate + NH3 + Homocysteine  (cytosol)
   Genes: MGYG000317366_1_24108_22978

4. Selenocystathionine L-homocysteine-lyase (deaminating), EC 4.4.1.13, 4.4.1.6, 4.4.1.8
   H2O + Selenocystathionine -> Pyruvate + NH3 + Selenohomocysteine  (cytosol)
   Genes: MGYG000317366_1_24108_22978
   KEGG R04941; MetaNetX MNXR104316

5. S-Alkyl-L-cysteine alkylthiol-lyase (deaminating), EC 4.4.1.13, 4.4.1.6, 4.4.1.8
   H2O + H+ + S-Alkyl-L-cysteine -> Pyruvate + NH3 + Alkyl thiol  (cytosol)
   Genes: MGYG000317366_1_24108_22978
   KEGG R02953; MetaNetX MNXR107849

6. RS-CH2-CH(NH3+)COO- thiol-lyase (deaminating), EC 4.4.1.13, 4.4.1.6, 4.4.1.8
   H2O + H+ + S-Aryl-L-cysteine -> Pyruvate + NH3 + RSH  (cytosol)
   Genes: MGYG000317366_1_24108_22978
   KEGG R03528; MetaNetX MNXR108231

7. L-cystathionine L-homocysteine-lyase (deaminating; pyruvate-forming), EC 4.4.1.13, 4.4.1.6, 4.4.1.8
   H2O + (2R)-2-azaniumyl-4-{[(2R)-2-azaniumyl-2-carboxylatoethyl]sulfanyl}butanoate -> Pyruvate + NH3 + Homocysteine  (cytosol)
   Genes: MGYG000317366_1_24108_22978